A KEGG organism pathway
Organism: Francisella tularensis subsp. tularensis FSC198 (Prokaryotes > Bacteria > other Gammaproteobacteria > Francisella)
The steps and any description are KEGG's general ones. This genome's genes are matched to them by orthology.

Reactions:
  D-Glucose 1-phosphate => dTDP-glucose. dTTP + D-Glucose 1-phosphate <=> Diphosphate + dTDP-glucose (R02328, EC 2.7.7.24). Catalysed by glucose-1-phosphate thymidylyltransferase: wbtL (FTF1451c).
  dTDP-glucose => dTDP-4-oxo-6-deoxy-D-glucose. dTDP-glucose <=> dTDP-4-oxo-6-deoxy-D-glucose + H2O (R06513, EC 4.2.1.46). Catalysed by dTDP-glucose 4,6-dehydratase: wbtM (FTF1450c).

This pathway is Acarbose and validamycin biosynthesis - Francisella tularensis subsp. tularensis FSC198.
KEGG pathway ftf00525
Class: Metabolism > Biosynthesis of other secondary metabolites
